1261068.4 (emmamglass/bacterialvaginosis_interactions): Lysine biosynthesis
Organism: Gardnerella vaginalis JCP8151B
3 reactions and 5 genes.
The model file names no subsystems; reactions are grouped by the subsystem or pathway that their identifiers have in BiGG, VMH, KEGG or MetaCyc, so a group may be only a fragment of its pathway.
Gene identifiers with a prefix, such as pacd:EGX94_09825, appear to be sequence matches in KEGG and can belong to other species.

- meso-2,6-Diaminopimelate + ATP + UDP-N-acetylmuramoyl-L-alanyl-D-glutamate => UDP-N-acetylmuramoyl-L-alanyl-D-gamma-glutamyl-meso-2-6-diaminopimelate + ADP + Phosphate + H+ in the cytosol. Udp-N-Acetylmuramoyl-L-Alanyl-D-Glutamate:(L)-Meso-2,6-Diaminoheptanedioate Gamma-Ligase (Adp-Forming) (EC 6.3.2.13), encoded by pacd:EGX94_09825 or blo:BL1356.
- Ala-Ala + UDP-N-acetylmuramoyl-L-alanyl-D-gamma-glutamyl-meso-2-6-diaminopimelate + ATP <=> UDP-N-acetylmuramoyl-L-alanyl-D-glutamyl-6-carboxy-L-lysyl-D-alanyl- D-alanine + ADP + Phosphate + H+ in the cytosol. UDP-N-acetylmuramoyl-L-alanyl-D-glutamyl-meso-2,6-diaminopimeloyl-D-alanyl-D-alanine synthetase (EC 6.3.2.10, 6.3.2.15), encoded by slac:SKTS_14590 or gvh:HMPREF9231_1087.
- N-Succinyl-L-2,6-diaminopimelate + H2O <=> Succinate + LL-2,6-Diaminopimelate in the cytosol. N-Succinyl-LL-2,6-diaminoheptanedioate amidohydrolase (EC 3.5.1.18), encoded by sgo:SGO_0459.